ROS detoxification in Staphylococcus aureus subsp aureus CGS01
Subsystem of AGORA2 Staphylococcus aureus subsp aureus CGS01, a genome-scale metabolic model of Staphylococcus aureus subsp aureus CGS01, version 2.01. It holds 3 reactions and 8 genes.

reaction | equation | compartment | EC | gene rule | PMID
Superoxide Dismutase | 2 proton + 2 superoxide -> Hydrogen peroxide + O2 | cytosol | 1.15.1.1 | (CGSSA01_RS26860 or CGSSA01_RS16505) or (CGSSA01_RS26860 or CGSSA01_RS16505) | -
hydrogen peroxide reductase (thioredoxin) | Hydrogen peroxide + Reduced thioredoxin -> 2 Water + Oxidized thioredoxin | cytosol | 1.11.1.7 | CGSSA01_RS26530 or CGSSA01_RS22845 or CGSSA01_RS23860 or CGSSA01_RS27905 or CGSSA01_RS24870 | -
Hydrogen-Peroxide:Hydrogen-Peroxide Oxidoreductase Ec:1.11.1.6 | 2 Hydrogen peroxide -> 2 Water + O2 | cytosol | 1.11.1.6 | CGSSA01_RS17620 | -